bin49.fa_assembly.RAST.mdl (vicru93/Community-scale-metabolic-modelling-in-AD): Methane metabolism
Organism: an organism or community that the file does not name
21 reactions and 32 genes.
The model file names no subsystems; reactions are grouped by the subsystem or pathway that their identifiers have in BiGG, VMH, KEGG or MetaCyc, so a group may be only a fragment of its pathway.

reaction | equation | compartment | EC | gene rule | PMID
rxn03126_c0: Coenzyme B:coenzyme M:methanophenazine oxidoreductase | H+ + CoM-S-S-CoB + Dihydromethanophenazine ⇌ CoM + HTP + Methanophenazine | cytosol | 1.8.98.1 | (bin49.fa_assembly.RAST.CDS.711_mRNA and bin49.fa_assembly.RAST.CDS.711) or (bin49.fa_assembly.RAST.CDS.712 and bin49.fa_assembly.RAST.CDS.712_mRNA) | -
rxn03020_c0: 5-Methyl-5,6,7,8-tetrahydromethanopterin:2-mercaptoethanesulfonate 2-methyltransferas | CoM [cytosol] + 5-Methyl-H4MPT [cytosol] + 2 Na+ [cytosol] ⇌ H4MPT [cytosol] + Methyl CoM [cytosol] + 2 Na+ [extracellular space] | several | 2.1.1.86 | bin49.fa_assembly.RAST.CDS.2485 and bin49.fa_assembly.RAST.CDS.1537_mRNA and bin49.fa_assembly.RAST.CDS.2485_mRNA and bin49.fa_assembly.RAST.CDS.1537 | -
rxn07847_c0: rxn07847 | Formaldehyde + H4MPT ⇌ H2O + 5,10-Methylenetetrahydromethanopterin | cytosol | 4.2.1.147, 4.3.-.- | bin49.fa_assembly.RAST.CDS.1258 and bin49.fa_assembly.RAST.CDS.418 | -
rxn02431_c0: Formylmethanofuran:5,6,7,8-tetrahydromethanopterin 5-formyltransferase | Methanofuran + 5-Formyl-H4MPT → H+ + Formylmethanofuran + H4MPT | cytosol | 2.3.1.101 | bin49.fa_assembly.RAST.CDS.945_mRNA and bin49.fa_assembly.RAST.CDS.945 | -
rxn04026_c0: sulfopyruvate carboxy-lyase | H+ + 3-Sulfopyruvate → CO2 + Sulfoacetaldehyde | cytosol | 4.1.1.79 | bin49.fa_assembly.RAST.CDS.1453 and bin49.fa_assembly.RAST.CDS.1454 and bin49.fa_assembly.RAST.CDS.1454_mRNA and bin49.fa_assembly.RAST.CDS.1453_mRNA | -
rxn15962_c0: carbon monoxide dehydrogenase/acetyl-CoA synthase (CODH/ACS) | CoA + CO + 5-Methyl-H4MPT → Acetyl-CoA + H+ + H4MPT | cytosol | 2.3.1.-, 2.3.1.169, 1.2.99.2, 1.2.7.4, 2.1.1.- | bin49.fa_assembly.RAST.CDS.757_mRNA and bin49.fa_assembly.RAST.CDS.757 | -
rxn11858_c0: rxn11858 | H2O + Acetyl-CoA + 2-Oxoadipate → CoA + H+ + (R)-(homo)2citrate | cytosol | 4.1.3.- | bin49.fa_assembly.RAST.CDS.1862 and bin49.fa_assembly.RAST.CDS.1862_mRNA | -
rxn10595_c0: (R)-(homo)2citrate dehydratase | (R)-(homo)2citrate ⇌ H2O + cis-(homo)2aconitate | cytosol | 4.2.1.114 | bin49.fa_assembly.RAST.CDS.1849 and bin49.fa_assembly.RAST.CDS.1850_mRNA and bin49.fa_assembly.RAST.CDS.1850 and bin49.fa_assembly.RAST.CDS.1849_mRNA | -
rxn10468_c0: cis-(homo)2aconitate hydrolase | H2O + cis-(homo)2aconitate ⇌ (-)threo-iso(homo)2citrate | cytosol | 4.2.1.114 | bin49.fa_assembly.RAST.CDS.1849 and bin49.fa_assembly.RAST.CDS.1850_mRNA and bin49.fa_assembly.RAST.CDS.1850 and bin49.fa_assembly.RAST.CDS.1849_mRNA | -
rxn11859_c0: rxn11859 | H2O + Acetyl-CoA + 2-Oxopimelate → CoA + H+ + (R)-(homo)3citrate | cytosol | 4.1.3.- | bin49.fa_assembly.RAST.CDS.1862 and bin49.fa_assembly.RAST.CDS.1862_mRNA | -
rxn10596_c0: (R)-(homo)3citrate dehydratase | (R)-(homo)3citrate ⇌ H2O + cis-(homo)3aconitate | cytosol | 4.2.1.114 | bin49.fa_assembly.RAST.CDS.1849 and bin49.fa_assembly.RAST.CDS.1850_mRNA and bin49.fa_assembly.RAST.CDS.1850 and bin49.fa_assembly.RAST.CDS.1849_mRNA | -
rxn16235_c0: (2S)-lactyl-2-diphospho-5'-guanosine:7,8-didemethyl-8-hydroxy-5-deazariboflavin lactylphosphotransferase | 7,8-didemethyl-8-hydroxy-5-deazariboflavin + lactyl-(2)-diphospho-(5')-guanosine → H+ + GMP + 10-[(2S,3S,4R)-5-{[(1S)-1-carboxylatoethyl phosphonato]oxy}-2,3,4-trihydroxypentyl]-8-hydroxy- 2,4-dioxo-2H,3H,4H,10H-pyrimido[4,5-b]quinolin-3-ide | cytosol | 2.7.8.28 | bin49.fa_assembly.RAST.CDS.780 and bin49.fa_assembly.RAST.CDS.780_mRNA | -
rxn16236_c0: L-glutamate:coenzyme F420-0 ligase (GDP-forming) | L-Glutamate + GTP + 10-[(2S,3S,4R)-5-{[(1S)-1-carboxylatoethyl phosphonato]oxy}-2,3,4-trihydroxypentyl]-8-hydroxy- 2,4-dioxo-2H,3H,4H,10H-pyrimido[4,5-b]quinolin-3-ide → Phosphate + GDP + H+ + Coenzyme F420-1 | cytosol | 6.3.2.31 | bin49.fa_assembly.RAST.CDS.1588 | -
rxn16237_c0: L-glutamate:coenzyme F420-1 ligase (GDP-forming) | L-Glutamate + GTP + Coenzyme F420-1 → Phosphate + GDP + H+ + Coenzyme F420 | cytosol | 6.3.2.34 | bin49.fa_assembly.RAST.CDS.1588 | -
rxn16238_c0: L-glutamate:coenzyme gamma-F420-2 (ADP-forming) | ATP + L-Glutamate + Coenzyme F420 → ADP + Phosphate + H+ + 5-O-({[(2S)-1-{[(1S)-1-carboxylato-4-{[(1S)-1-carboxylato-4-{[(1S)-1,3-dicarboxylatopropyl]amino}-4-oxobutyl]amino}-4-oxobutyl]amino}-1-oxopropan-2-yl]oxy}phosphinato)-1-deoxy-1-(8-hydroxy-2,4-dioxo-2H-pyrimido[4,5-b]quinolin-3-id-10(4H)-yl)-D-ribitol | cytosol | 6.3.2.32 | - | -
rxn04791_c0: S-(hydroxymethyl)glutathione synthase | GSH + Formaldehyde ⇌ S-(Hydroxymethyl)glutathione | cytosol | 4.4.1.22 | - | -
rxn00786_c0: D-fructose-1,6-bisphosphate D-glyceraldehyde-3-phosphate-lyase (glycerone-phosphate-forming) | Glycerone-phosphate + Glyceraldehyde3-phosphate → D-fructose-1,6-bisphosphate | cytosol | 4.1.2.13 | - | -
rxn00549_c0: D-Fructose-1,6-bisphosphate 1-phosphohydrolase | H2O + D-fructose-1,6-bisphosphate → Phosphate + D-fructose-6-phosphate | cytosol | 3.1.3.11 | (bin49.fa_assembly.RAST.CDS.114_mRNA and bin49.fa_assembly.RAST.CDS.114) or bin49.fa_assembly.RAST.CDS.2698 | -
rxn00545_c0: ATP:D-fructose-6-phosphate 1-phosphotransferase | ATP + D-fructose-6-phosphate → ADP + H+ + D-fructose-1,6-bisphosphate | cytosol | 2.7.1.11 | bin49.fa_assembly.RAST.CDS.1747 and bin49.fa_assembly.RAST.CDS.1747_mRNA | -
rxn10425_c0: 7-mercaptoheptanoylthreonine synthase | ATP + L-Threonine + 7-mercaptoheptanoic acid → ADP + Phosphate + H+ + 7-mercaptoheptanoylthreonine | cytosol | - | - | -
rxn10475_c0: coenzyme b synthatse | 7-mercaptoheptanoylthreonine + ATP → ADP + HTP | cytosol | 2.7.1.- | - | -